Cardiolipin Biosynthesis CL(15:0/a-15:0/21:0/a-21:0) (SMP0222423)

Organism: Homo sapiens
Category: Metabolite Pathway / Metabolic

Description
Cardiolipin (CL) is an important component of the inner mitochondrial membrane where it constitutes about 20% of the total lipid composition. It is essential for the optimal function of numerous enzymes that are involved in mitochondrial energy metabolism (Wikipedia). Cardiolipin biosynthesis occurs mainly in the mitochondria, but there also exists an alternative synthesis route for CDP-diacylglycerol that takes place in the endoplasmic reticulum. This second route may supplement this pathway. All membrane-localized enzymes are coloured dark green in the image. First, dihydroxyacetone phosphate (or glycerone phosphate) from glycolysis is used by the cytosolic enzyme glycerol-3-phosphate dehydrogenase [NAD(+)] to synthesize sn-glycerol 3-phosphate. Second, the mitochondrial outer membrane enzyme glycerol-3-phosphate acyltransferase esterifies an acyl-group to the sn-1 position of sn-glycerol 3-phosphate to form 1-acyl-sn-glycerol 3-phosphate (lysophosphatidic acid or LPA). Third, the enzyme 1-acyl-sn-glycerol-3-phosphate acyltransferase converts LPA into phosphatidic acid (PA or 1,2-diacyl-sn-glycerol 3-phosphate) by esterifying an acyl-group to the sn-2 position of the glycerol backbone. PA is then transferred to the inner mitochondrial membrane to continue cardiolipin synthesis. Fourth, magnesium-dependent phosphatidate cytidylyltransferase catalyzes the conversion of PA into CDP-diacylglycerol. Fifth, CDP-diacylglycerol--glycerol-3-phosphate 3-phosphatidyltransferase synthesizes phosphatidylglycerophosphate (PGP). Sixth, phosphatidylglycerophosphatase and protein-tyrosine phosphatase dephosphorylates PGP to form phosphatidylglycerol (PG). Last, cardiolipin synthase catalyzes the synthesis of cardiolipin by transferring a phosphatidyl group from a second CDP-diacylglycerol to PG. It requires a divalent metal cation cofactor.

Proteins
Glycerol-3-phosphate dehydrogenase [NAD(+)], cytoplasmic (GPD1, P21695); 1-Acyl-sn-glycerol-3-phosphate acyltransferase epsilon (AGPAT5, Q9NUQ2); Phosphatidate cytidylyltransferase 2 (CDS2, O95674); CDP-diacylglycerol--glycerol-3-phosphate 3-phosphatidyltransferase, mitochondrial (PGS1, Q32NB8); Phosphatidylglycerophosphatase and protein-tyrosine phosphatase 1 (PTPMT1, Q8WUK0); Cardiolipin synthase (CRLS1, Q9UJA2); Glycerol-3-phosphate acyltransferase

Genes in the diagram
GPAM

Metabolites
CDP-DG(15:0/15:0); Coenzyme A; Cytidine monophosphate; Cytidine triphosphate; Dihydroxyacetone phosphate; Glycerol 3-phosphate; Hydrogen Ion; LysoPA(15:0/0:0); NAD; NADH; Oleoyl-CoA; PA(15:0/15:0); PG(16:0/16:0); PGP(15:0/15:0); Phosphate; Pyrophosphate; Tetradecanoyl-CoA ; Water

Reactions among these elements
1. Dihydroxyacetone phosphate + NADH => Glycerol 3-phosphate + NAD; enzyme: Glycerol-3-phosphate dehydrogenase [NAD(+)], cytoplasmic (GPD1)
2. CDP-DG(15:0/15:0) + Glycerol 3-phosphate => PGP(15:0/15:0) + Cytidine monophosphate; enzyme: CDP-diacylglycerol--glycerol-3-phosphate 3-phosphatidyltransferase, mitochondrial

References
PMID 16678169, PMID 21173190, PMID 22409430, PMID 18238778, PMID 24549054, PMID 7772607, PMID 14702039, PMID 17974005